output_orthofinder_from_HS (PaulineGHG/aucomana): pyrimidine deoxyribonucleosides degradation
Organism: an organism or community that the file does not name
3 reactions and 3 genes.

reaction | equation | compartment | EC | gene rule | PMID
cytidine deaminase | H+ + 2'-deoxycytidine + H2O => 2'-deoxyuridine + ammonium | cytosol | - | EC042_2375 | -
uridine phosphorylase | 2'-deoxyuridine + phosphate <=> 2-deoxy-α-D-ribose 1-phosphate + uracil | cytosol | - | EC042_4211 | -
thymidine phosphorylase | phosphate + thymidine <=> 2-deoxy-α-D-ribose 1-phosphate + thymine | cytosol | - | EC042_4879 | -

Genes: EC042_2375, EC042_4879, EC042_4211